One subsystem of ecModel_batch (SysBioChalmers/EnzymeConstrained_humanModels), a genome-scale metabolic model of Homo sapiens: 656 reactions and 6 genes (part 4 of 4).

498. (No3)
   0.0095785 prot_O14975 [extracellular] + pmet_HMR_2987 [endoplasmic reticulum] => (6Z,9Z,12Z,15Z,18Z,21Z)-tetracosahexaenoyl-CoA [endoplasmic reticulum] + AMP [endoplasmic reticulum] + PPi [endoplasmic reticulum]
   Genes: SLC27A2

499. (No4)
   0.0095785 prot_P33121 [extracellular] + pmet_HMR_2987 [endoplasmic reticulum] => (6Z,9Z,12Z,15Z,18Z,21Z)-tetracosahexaenoyl-CoA [endoplasmic reticulum] + AMP [endoplasmic reticulum] + PPi [endoplasmic reticulum]
   Genes: ACSL1

500. (No5)
   0.0095785 prot_Q9ULC5 [extracellular] + pmet_HMR_2987 [endoplasmic reticulum] => (6Z,9Z,12Z,15Z,18Z,21Z)-tetracosahexaenoyl-CoA [endoplasmic reticulum] + AMP [endoplasmic reticulum] + PPi [endoplasmic reticulum]
   Genes: ACSL5

501. (arm)
   (4Z,7Z,10Z,13Z,16Z,19Z)-docosahexaenoyl-CoA + AMP + PPi => pmet_HMR_2988  (endoplasmic reticulum)
   Genes: ACSL4 or ACSL3 or SLC27A2 or ACSL1 or ACSL5

502. (No1)
   0.00023148 prot_O60488 [extracellular] + pmet_HMR_2988 [endoplasmic reticulum] => ATP [endoplasmic reticulum] + CoA [endoplasmic reticulum] + DHA [endoplasmic reticulum]
   Genes: ACSL4

503. (reversible) (arm)
   ATP + CoA + DHA => pmet_HMR_2988_REV  (endoplasmic reticulum)
   Genes: ACSL4 or ACSL3 or SLC27A2 or ACSL1 or ACSL5

504. (reversible) (No1)
   0.0095785 prot_O60488 [extracellular] + pmet_HMR_2988_REV [endoplasmic reticulum] => (4Z,7Z,10Z,13Z,16Z,19Z)-docosahexaenoyl-CoA [endoplasmic reticulum] + AMP [endoplasmic reticulum] + PPi [endoplasmic reticulum]
   Genes: ACSL4

505. (reversible) (No2)
   0.0095785 prot_O95573 [extracellular] + pmet_HMR_2988_REV [endoplasmic reticulum] => (4Z,7Z,10Z,13Z,16Z,19Z)-docosahexaenoyl-CoA [endoplasmic reticulum] + AMP [endoplasmic reticulum] + PPi [endoplasmic reticulum]
   Genes: ACSL3

506. (reversible) (No3)
   0.0095785 prot_O14975 [extracellular] + pmet_HMR_2988_REV [endoplasmic reticulum] => (4Z,7Z,10Z,13Z,16Z,19Z)-docosahexaenoyl-CoA [endoplasmic reticulum] + AMP [endoplasmic reticulum] + PPi [endoplasmic reticulum]
   Genes: SLC27A2

507. (reversible) (No4)
   0.0095785 prot_P33121 [extracellular] + pmet_HMR_2988_REV [endoplasmic reticulum] => (4Z,7Z,10Z,13Z,16Z,19Z)-docosahexaenoyl-CoA [endoplasmic reticulum] + AMP [endoplasmic reticulum] + PPi [endoplasmic reticulum]
   Genes: ACSL1

508. (reversible) (No5)
   0.0095785 prot_Q9ULC5 [extracellular] + pmet_HMR_2988_REV [endoplasmic reticulum] => (4Z,7Z,10Z,13Z,16Z,19Z)-docosahexaenoyl-CoA [endoplasmic reticulum] + AMP [endoplasmic reticulum] + PPi [endoplasmic reticulum]
   Genes: ACSL5

509. (No2)
   0.00023148 prot_O95573 [extracellular] + pmet_HMR_2988 [endoplasmic reticulum] => ATP [endoplasmic reticulum] + CoA [endoplasmic reticulum] + DHA [endoplasmic reticulum]
   Genes: ACSL3

510. (No3)
   0.00023148 prot_O14975 [extracellular] + pmet_HMR_2988 [endoplasmic reticulum] => ATP [endoplasmic reticulum] + CoA [endoplasmic reticulum] + DHA [endoplasmic reticulum]
   Genes: SLC27A2

511. (No4)
   0.00023148 prot_P33121 [extracellular] + pmet_HMR_2988 [endoplasmic reticulum] => ATP [endoplasmic reticulum] + CoA [endoplasmic reticulum] + DHA [endoplasmic reticulum]
   Genes: ACSL1

512. (No5)
   0.00023148 prot_Q9ULC5 [extracellular] + pmet_HMR_2988 [endoplasmic reticulum] => ATP [endoplasmic reticulum] + CoA [endoplasmic reticulum] + DHA [endoplasmic reticulum]
   Genes: ACSL5

513. (arm)
   (11Z,14Z,17Z)-eicosatrienoic acid + ATP + CoA => pmet_HMR_2989  (endoplasmic reticulum)
   Genes: ACSL4 or ACSL3 or SLC27A2 or ACSL1 or ACSL5

514. (No1)
   0.0095785 prot_O60488 [extracellular] + pmet_HMR_2989 [endoplasmic reticulum] => (11Z,14Z,17Z)-eicosatrienoyl-CoA [endoplasmic reticulum] + AMP [endoplasmic reticulum] + PPi [endoplasmic reticulum]
   Genes: ACSL4

515. (reversible) (arm)
   (11Z,14Z,17Z)-eicosatrienoyl-CoA + AMP + PPi => pmet_HMR_2989_REV  (endoplasmic reticulum)
   Genes: ACSL4 or ACSL3 or SLC27A2 or ACSL1 or ACSL5

516. (reversible) (No1)
   0.00023148 prot_O60488 [extracellular] + pmet_HMR_2989_REV [endoplasmic reticulum] => (11Z,14Z,17Z)-eicosatrienoic acid [endoplasmic reticulum] + ATP [endoplasmic reticulum] + CoA [endoplasmic reticulum]
   Genes: ACSL4

517. (reversible) (No2)
   0.00023148 prot_O95573 [extracellular] + pmet_HMR_2989_REV [endoplasmic reticulum] => (11Z,14Z,17Z)-eicosatrienoic acid [endoplasmic reticulum] + ATP [endoplasmic reticulum] + CoA [endoplasmic reticulum]
   Genes: ACSL3

518. (reversible) (No3)
   0.00023148 prot_O14975 [extracellular] + pmet_HMR_2989_REV [endoplasmic reticulum] => (11Z,14Z,17Z)-eicosatrienoic acid [endoplasmic reticulum] + ATP [endoplasmic reticulum] + CoA [endoplasmic reticulum]
   Genes: SLC27A2

519. (reversible) (No4)
   0.00023148 prot_P33121 [extracellular] + pmet_HMR_2989_REV [endoplasmic reticulum] => (11Z,14Z,17Z)-eicosatrienoic acid [endoplasmic reticulum] + ATP [endoplasmic reticulum] + CoA [endoplasmic reticulum]
   Genes: ACSL1

520. (reversible) (No5)
   0.00023148 prot_Q9ULC5 [extracellular] + pmet_HMR_2989_REV [endoplasmic reticulum] => (11Z,14Z,17Z)-eicosatrienoic acid [endoplasmic reticulum] + ATP [endoplasmic reticulum] + CoA [endoplasmic reticulum]
   Genes: ACSL5

521. (No2)
   0.0095785 prot_O95573 [extracellular] + pmet_HMR_2989 [endoplasmic reticulum] => (11Z,14Z,17Z)-eicosatrienoyl-CoA [endoplasmic reticulum] + AMP [endoplasmic reticulum] + PPi [endoplasmic reticulum]
   Genes: ACSL3

522. (No3)
   0.0095785 prot_O14975 [extracellular] + pmet_HMR_2989 [endoplasmic reticulum] => (11Z,14Z,17Z)-eicosatrienoyl-CoA [endoplasmic reticulum] + AMP [endoplasmic reticulum] + PPi [endoplasmic reticulum]
   Genes: SLC27A2

523. (No4)
   0.0095785 prot_P33121 [extracellular] + pmet_HMR_2989 [endoplasmic reticulum] => (11Z,14Z,17Z)-eicosatrienoyl-CoA [endoplasmic reticulum] + AMP [endoplasmic reticulum] + PPi [endoplasmic reticulum]
   Genes: ACSL1

524. (No5)
   0.0095785 prot_Q9ULC5 [extracellular] + pmet_HMR_2989 [endoplasmic reticulum] => (11Z,14Z,17Z)-eicosatrienoyl-CoA [endoplasmic reticulum] + AMP [endoplasmic reticulum] + PPi [endoplasmic reticulum]
   Genes: ACSL5

525. (arm)
   13,16,19-docosatrienoic acid + ATP + CoA => pmet_HMR_2990  (endoplasmic reticulum)
   Genes: ACSL4 or ACSL3 or SLC27A2 or ACSL1 or ACSL5

526. (No1)
   0.0095785 prot_O60488 [extracellular] + pmet_HMR_2990 [endoplasmic reticulum] => 13,16,19-docosatrienoyl-CoA [endoplasmic reticulum] + AMP [endoplasmic reticulum] + PPi [endoplasmic reticulum]
   Genes: ACSL4

527. (reversible) (arm)
   13,16,19-docosatrienoyl-CoA + AMP + PPi => pmet_HMR_2990_REV  (endoplasmic reticulum)
   Genes: ACSL4 or ACSL3 or SLC27A2 or ACSL1 or ACSL5

528. (reversible) (No1)
   0.00023148 prot_O60488 [extracellular] + pmet_HMR_2990_REV [endoplasmic reticulum] => 13,16,19-docosatrienoic acid [endoplasmic reticulum] + ATP [endoplasmic reticulum] + CoA [endoplasmic reticulum]
   Genes: ACSL4

529. (reversible) (No2)
   0.00023148 prot_O95573 [extracellular] + pmet_HMR_2990_REV [endoplasmic reticulum] => 13,16,19-docosatrienoic acid [endoplasmic reticulum] + ATP [endoplasmic reticulum] + CoA [endoplasmic reticulum]
   Genes: ACSL3

530. (reversible) (No3)
   0.00023148 prot_O14975 [extracellular] + pmet_HMR_2990_REV [endoplasmic reticulum] => 13,16,19-docosatrienoic acid [endoplasmic reticulum] + ATP [endoplasmic reticulum] + CoA [endoplasmic reticulum]
   Genes: SLC27A2

531. (reversible) (No4)
   0.00023148 prot_P33121 [extracellular] + pmet_HMR_2990_REV [endoplasmic reticulum] => 13,16,19-docosatrienoic acid [endoplasmic reticulum] + ATP [endoplasmic reticulum] + CoA [endoplasmic reticulum]
   Genes: ACSL1

532. (reversible) (No5)
   0.00023148 prot_Q9ULC5 [extracellular] + pmet_HMR_2990_REV [endoplasmic reticulum] => 13,16,19-docosatrienoic acid [endoplasmic reticulum] + ATP [endoplasmic reticulum] + CoA [endoplasmic reticulum]
   Genes: ACSL5

533. (No2)
   0.0095785 prot_O95573 [extracellular] + pmet_HMR_2990 [endoplasmic reticulum] => 13,16,19-docosatrienoyl-CoA [endoplasmic reticulum] + AMP [endoplasmic reticulum] + PPi [endoplasmic reticulum]
   Genes: ACSL3

534. (No3)
   0.0095785 prot_O14975 [extracellular] + pmet_HMR_2990 [endoplasmic reticulum] => 13,16,19-docosatrienoyl-CoA [endoplasmic reticulum] + AMP [endoplasmic reticulum] + PPi [endoplasmic reticulum]
   Genes: SLC27A2

535. (No4)
   0.0095785 prot_P33121 [extracellular] + pmet_HMR_2990 [endoplasmic reticulum] => 13,16,19-docosatrienoyl-CoA [endoplasmic reticulum] + AMP [endoplasmic reticulum] + PPi [endoplasmic reticulum]
   Genes: ACSL1

536. (No5)
   0.0095785 prot_Q9ULC5 [extracellular] + pmet_HMR_2990 [endoplasmic reticulum] => 13,16,19-docosatrienoyl-CoA [endoplasmic reticulum] + AMP [endoplasmic reticulum] + PPi [endoplasmic reticulum]
   Genes: ACSL5

537. (arm)
   AMP + linoleoyl-CoA + PPi => pmet_HMR_2991  (endoplasmic reticulum)
   Genes: ACSL4 or ACSL3 or SLC27A2 or ACSL1 or ACSL5

538. (No1)
   0.00023148 prot_O60488 [extracellular] + pmet_HMR_2991 [endoplasmic reticulum] => ATP [endoplasmic reticulum] + CoA [endoplasmic reticulum] + linoleate [endoplasmic reticulum]
   Genes: ACSL4

539. (reversible) (arm)
   ATP + CoA + linoleate => pmet_HMR_2991_REV  (endoplasmic reticulum)
   Genes: ACSL4 or ACSL3 or SLC27A2 or ACSL1 or ACSL5

540. (reversible) (No1)
   0.0095785 prot_O60488 [extracellular] + pmet_HMR_2991_REV [endoplasmic reticulum] => AMP [endoplasmic reticulum] + linoleoyl-CoA [endoplasmic reticulum] + PPi [endoplasmic reticulum]
   Genes: ACSL4

541. (reversible) (No2)
   0.0095785 prot_O95573 [extracellular] + pmet_HMR_2991_REV [endoplasmic reticulum] => AMP [endoplasmic reticulum] + linoleoyl-CoA [endoplasmic reticulum] + PPi [endoplasmic reticulum]
   Genes: ACSL3

542. (reversible) (No3)
   0.0095785 prot_O14975 [extracellular] + pmet_HMR_2991_REV [endoplasmic reticulum] => AMP [endoplasmic reticulum] + linoleoyl-CoA [endoplasmic reticulum] + PPi [endoplasmic reticulum]
   Genes: SLC27A2

543. (reversible) (No4)
   0.0095785 prot_P33121 [extracellular] + pmet_HMR_2991_REV [endoplasmic reticulum] => AMP [endoplasmic reticulum] + linoleoyl-CoA [endoplasmic reticulum] + PPi [endoplasmic reticulum]
   Genes: ACSL1

544. (reversible) (No5)
   0.0095785 prot_Q9ULC5 [extracellular] + pmet_HMR_2991_REV [endoplasmic reticulum] => AMP [endoplasmic reticulum] + linoleoyl-CoA [endoplasmic reticulum] + PPi [endoplasmic reticulum]
   Genes: ACSL5

545. (No2)
   0.00023148 prot_O95573 [extracellular] + pmet_HMR_2991 [endoplasmic reticulum] => ATP [endoplasmic reticulum] + CoA [endoplasmic reticulum] + linoleate [endoplasmic reticulum]
   Genes: ACSL3

546. (No3)
   0.00023148 prot_O14975 [extracellular] + pmet_HMR_2991 [endoplasmic reticulum] => ATP [endoplasmic reticulum] + CoA [endoplasmic reticulum] + linoleate [endoplasmic reticulum]
   Genes: SLC27A2

547. (No4)
   0.00023148 prot_P33121 [extracellular] + pmet_HMR_2991 [endoplasmic reticulum] => ATP [endoplasmic reticulum] + CoA [endoplasmic reticulum] + linoleate [endoplasmic reticulum]
   Genes: ACSL1

548. (No5)
   0.00023148 prot_Q9ULC5 [extracellular] + pmet_HMR_2991 [endoplasmic reticulum] => ATP [endoplasmic reticulum] + CoA [endoplasmic reticulum] + linoleate [endoplasmic reticulum]
   Genes: ACSL5

549. (arm)
   AMP + gamma-linolenoyl-CoA + PPi => pmet_HMR_2992  (endoplasmic reticulum)
   Genes: ACSL4 or ACSL3 or SLC27A2 or ACSL1 or ACSL5

550. (No1)
   0.00023148 prot_O60488 [extracellular] + pmet_HMR_2992 [endoplasmic reticulum] => ATP [endoplasmic reticulum] + CoA [endoplasmic reticulum] + gamma-linolenate [endoplasmic reticulum]
   Genes: ACSL4

551. (reversible) (arm)
   ATP + CoA + gamma-linolenate => pmet_HMR_2992_REV  (endoplasmic reticulum)
   Genes: ACSL4 or ACSL3 or SLC27A2 or ACSL1 or ACSL5

552. (reversible) (No1)
   0.0095785 prot_O60488 [extracellular] + pmet_HMR_2992_REV [endoplasmic reticulum] => AMP [endoplasmic reticulum] + gamma-linolenoyl-CoA [endoplasmic reticulum] + PPi [endoplasmic reticulum]
   Genes: ACSL4

553. (reversible) (No2)
   0.0095785 prot_O95573 [extracellular] + pmet_HMR_2992_REV [endoplasmic reticulum] => AMP [endoplasmic reticulum] + gamma-linolenoyl-CoA [endoplasmic reticulum] + PPi [endoplasmic reticulum]
   Genes: ACSL3

554. (reversible) (No3)
   0.0095785 prot_O14975 [extracellular] + pmet_HMR_2992_REV [endoplasmic reticulum] => AMP [endoplasmic reticulum] + gamma-linolenoyl-CoA [endoplasmic reticulum] + PPi [endoplasmic reticulum]
   Genes: SLC27A2

555. (reversible) (No4)
   0.0095785 prot_P33121 [extracellular] + pmet_HMR_2992_REV [endoplasmic reticulum] => AMP [endoplasmic reticulum] + gamma-linolenoyl-CoA [endoplasmic reticulum] + PPi [endoplasmic reticulum]
   Genes: ACSL1

556. (reversible) (No5)
   0.0095785 prot_Q9ULC5 [extracellular] + pmet_HMR_2992_REV [endoplasmic reticulum] => AMP [endoplasmic reticulum] + gamma-linolenoyl-CoA [endoplasmic reticulum] + PPi [endoplasmic reticulum]
   Genes: ACSL5

557. (No2)
   0.00023148 prot_O95573 [extracellular] + pmet_HMR_2992 [endoplasmic reticulum] => ATP [endoplasmic reticulum] + CoA [endoplasmic reticulum] + gamma-linolenate [endoplasmic reticulum]
   Genes: ACSL3

558. (No3)
   0.00023148 prot_O14975 [extracellular] + pmet_HMR_2992 [endoplasmic reticulum] => ATP [endoplasmic reticulum] + CoA [endoplasmic reticulum] + gamma-linolenate [endoplasmic reticulum]
   Genes: SLC27A2

559. (No4)
   0.00023148 prot_P33121 [extracellular] + pmet_HMR_2992 [endoplasmic reticulum] => ATP [endoplasmic reticulum] + CoA [endoplasmic reticulum] + gamma-linolenate [endoplasmic reticulum]
   Genes: ACSL1

560. (No5)
   0.00023148 prot_Q9ULC5 [extracellular] + pmet_HMR_2992 [endoplasmic reticulum] => ATP [endoplasmic reticulum] + CoA [endoplasmic reticulum] + gamma-linolenate [endoplasmic reticulum]
   Genes: ACSL5

561. (arm)
   AMP + dihomo-gamma-linolenoyl-CoA + PPi => pmet_HMR_2994  (endoplasmic reticulum)
   Genes: ACSL4 or ACSL3 or SLC27A2 or ACSL1 or ACSL5

562. (No1)
   0.00023148 prot_O60488 [extracellular] + pmet_HMR_2994 [endoplasmic reticulum] => ATP [endoplasmic reticulum] + CoA [endoplasmic reticulum] + dihomo-gamma-linolenate [endoplasmic reticulum]
   Genes: ACSL4

563. (reversible) (arm)
   ATP + CoA + dihomo-gamma-linolenate => pmet_HMR_2994_REV  (endoplasmic reticulum)
   Genes: ACSL4 or ACSL3 or SLC27A2 or ACSL1 or ACSL5

564. (reversible) (No1)
   0.0095785 prot_O60488 [extracellular] + pmet_HMR_2994_REV [endoplasmic reticulum] => AMP [endoplasmic reticulum] + dihomo-gamma-linolenoyl-CoA [endoplasmic reticulum] + PPi [endoplasmic reticulum]
   Genes: ACSL4

565. (reversible) (No2)
   0.0095785 prot_O95573 [extracellular] + pmet_HMR_2994_REV [endoplasmic reticulum] => AMP [endoplasmic reticulum] + dihomo-gamma-linolenoyl-CoA [endoplasmic reticulum] + PPi [endoplasmic reticulum]
   Genes: ACSL3

566. (reversible) (No3)
   0.0095785 prot_O14975 [extracellular] + pmet_HMR_2994_REV [endoplasmic reticulum] => AMP [endoplasmic reticulum] + dihomo-gamma-linolenoyl-CoA [endoplasmic reticulum] + PPi [endoplasmic reticulum]
   Genes: SLC27A2

567. (reversible) (No4)
   0.0095785 prot_P33121 [extracellular] + pmet_HMR_2994_REV [endoplasmic reticulum] => AMP [endoplasmic reticulum] + dihomo-gamma-linolenoyl-CoA [endoplasmic reticulum] + PPi [endoplasmic reticulum]
   Genes: ACSL1

568. (reversible) (No5)
   0.0095785 prot_Q9ULC5 [extracellular] + pmet_HMR_2994_REV [endoplasmic reticulum] => AMP [endoplasmic reticulum] + dihomo-gamma-linolenoyl-CoA [endoplasmic reticulum] + PPi [endoplasmic reticulum]
   Genes: ACSL5

569. (No2)
   0.00023148 prot_O95573 [extracellular] + pmet_HMR_2994 [endoplasmic reticulum] => ATP [endoplasmic reticulum] + CoA [endoplasmic reticulum] + dihomo-gamma-linolenate [endoplasmic reticulum]
   Genes: ACSL3

570. (No3)
   0.00023148 prot_O14975 [extracellular] + pmet_HMR_2994 [endoplasmic reticulum] => ATP [endoplasmic reticulum] + CoA [endoplasmic reticulum] + dihomo-gamma-linolenate [endoplasmic reticulum]
   Genes: SLC27A2

571. (No4)
   0.00023148 prot_P33121 [extracellular] + pmet_HMR_2994 [endoplasmic reticulum] => ATP [endoplasmic reticulum] + CoA [endoplasmic reticulum] + dihomo-gamma-linolenate [endoplasmic reticulum]
   Genes: ACSL1

572. (No5)
   0.00023148 prot_Q9ULC5 [extracellular] + pmet_HMR_2994 [endoplasmic reticulum] => ATP [endoplasmic reticulum] + CoA [endoplasmic reticulum] + dihomo-gamma-linolenate [endoplasmic reticulum]
   Genes: ACSL5

573. (arm)
   AMP + arachidonyl-CoA + PPi => pmet_HMR_2996  (endoplasmic reticulum)
   Genes: ACSL4 or ACSL3 or SLC27A2 or ACSL1 or ACSL5

574. (No1)
   0.00023148 prot_O60488 [extracellular] + pmet_HMR_2996 [endoplasmic reticulum] => arachidonate [endoplasmic reticulum] + ATP [endoplasmic reticulum] + CoA [endoplasmic reticulum]
   Genes: ACSL4

575. (reversible) (arm)
   arachidonate + ATP + CoA => pmet_HMR_2996_REV  (endoplasmic reticulum)
   Genes: ACSL4 or ACSL3 or SLC27A2 or ACSL1 or ACSL5

576. (reversible) (No1)
   0.0095785 prot_O60488 [extracellular] + pmet_HMR_2996_REV [endoplasmic reticulum] => AMP [endoplasmic reticulum] + arachidonyl-CoA [endoplasmic reticulum] + PPi [endoplasmic reticulum]
   Genes: ACSL4

577. (reversible) (No2)
   0.0095785 prot_O95573 [extracellular] + pmet_HMR_2996_REV [endoplasmic reticulum] => AMP [endoplasmic reticulum] + arachidonyl-CoA [endoplasmic reticulum] + PPi [endoplasmic reticulum]
   Genes: ACSL3

578. (reversible) (No3)
   0.0095785 prot_O14975 [extracellular] + pmet_HMR_2996_REV [endoplasmic reticulum] => AMP [endoplasmic reticulum] + arachidonyl-CoA [endoplasmic reticulum] + PPi [endoplasmic reticulum]
   Genes: SLC27A2

579. (reversible) (No4)
   0.0095785 prot_P33121 [extracellular] + pmet_HMR_2996_REV [endoplasmic reticulum] => AMP [endoplasmic reticulum] + arachidonyl-CoA [endoplasmic reticulum] + PPi [endoplasmic reticulum]
   Genes: ACSL1

580. (reversible) (No5)
   0.0095785 prot_Q9ULC5 [extracellular] + pmet_HMR_2996_REV [endoplasmic reticulum] => AMP [endoplasmic reticulum] + arachidonyl-CoA [endoplasmic reticulum] + PPi [endoplasmic reticulum]
   Genes: ACSL5

581. (No2)
   0.00023148 prot_O95573 [extracellular] + pmet_HMR_2996 [endoplasmic reticulum] => arachidonate [endoplasmic reticulum] + ATP [endoplasmic reticulum] + CoA [endoplasmic reticulum]
   Genes: ACSL3

582. (No3)
   0.00023148 prot_O14975 [extracellular] + pmet_HMR_2996 [endoplasmic reticulum] => arachidonate [endoplasmic reticulum] + ATP [endoplasmic reticulum] + CoA [endoplasmic reticulum]
   Genes: SLC27A2

583. (No4)
   0.00023148 prot_P33121 [extracellular] + pmet_HMR_2996 [endoplasmic reticulum] => arachidonate [endoplasmic reticulum] + ATP [endoplasmic reticulum] + CoA [endoplasmic reticulum]
   Genes: ACSL1

584. (No5)
   0.00023148 prot_Q9ULC5 [extracellular] + pmet_HMR_2996 [endoplasmic reticulum] => arachidonate [endoplasmic reticulum] + ATP [endoplasmic reticulum] + CoA [endoplasmic reticulum]
   Genes: ACSL5

585. (arm)
   (7Z,10Z,13Z,16Z)-docosatetraenoyl-CoA + AMP + PPi => pmet_HMR_2998  (endoplasmic reticulum)
   Genes: ACSL4 or ACSL3 or SLC27A2 or ACSL1 or ACSL5

586. (No1)
   0.00023148 prot_O60488 [extracellular] + pmet_HMR_2998 [endoplasmic reticulum] => adrenic acid [endoplasmic reticulum] + ATP [endoplasmic reticulum] + CoA [endoplasmic reticulum]
   Genes: ACSL4

587. (reversible) (arm)
   adrenic acid + ATP + CoA => pmet_HMR_2998_REV  (endoplasmic reticulum)
   Genes: ACSL4 or ACSL3 or SLC27A2 or ACSL1 or ACSL5

588. (reversible) (No1)
   0.0095785 prot_O60488 [extracellular] + pmet_HMR_2998_REV [endoplasmic reticulum] => (7Z,10Z,13Z,16Z)-docosatetraenoyl-CoA [endoplasmic reticulum] + AMP [endoplasmic reticulum] + PPi [endoplasmic reticulum]
   Genes: ACSL4

589. (reversible) (No2)
   0.0095785 prot_O95573 [extracellular] + pmet_HMR_2998_REV [endoplasmic reticulum] => (7Z,10Z,13Z,16Z)-docosatetraenoyl-CoA [endoplasmic reticulum] + AMP [endoplasmic reticulum] + PPi [endoplasmic reticulum]
   Genes: ACSL3

590. (reversible) (No3)
   0.0095785 prot_O14975 [extracellular] + pmet_HMR_2998_REV [endoplasmic reticulum] => (7Z,10Z,13Z,16Z)-docosatetraenoyl-CoA [endoplasmic reticulum] + AMP [endoplasmic reticulum] + PPi [endoplasmic reticulum]
   Genes: SLC27A2

591. (reversible) (No4)
   0.0095785 prot_P33121 [extracellular] + pmet_HMR_2998_REV [endoplasmic reticulum] => (7Z,10Z,13Z,16Z)-docosatetraenoyl-CoA [endoplasmic reticulum] + AMP [endoplasmic reticulum] + PPi [endoplasmic reticulum]
   Genes: ACSL1

592. (reversible) (No5)
   0.0095785 prot_Q9ULC5 [extracellular] + pmet_HMR_2998_REV [endoplasmic reticulum] => (7Z,10Z,13Z,16Z)-docosatetraenoyl-CoA [endoplasmic reticulum] + AMP [endoplasmic reticulum] + PPi [endoplasmic reticulum]
   Genes: ACSL5

593. (No2)
   0.00023148 prot_O95573 [extracellular] + pmet_HMR_2998 [endoplasmic reticulum] => adrenic acid [endoplasmic reticulum] + ATP [endoplasmic reticulum] + CoA [endoplasmic reticulum]
   Genes: ACSL3

594. (No3)
   0.00023148 prot_O14975 [extracellular] + pmet_HMR_2998 [endoplasmic reticulum] => adrenic acid [endoplasmic reticulum] + ATP [endoplasmic reticulum] + CoA [endoplasmic reticulum]
   Genes: SLC27A2

595. (No4)
   0.00023148 prot_P33121 [extracellular] + pmet_HMR_2998 [endoplasmic reticulum] => adrenic acid [endoplasmic reticulum] + ATP [endoplasmic reticulum] + CoA [endoplasmic reticulum]
   Genes: ACSL1

596. (No5)
   0.00023148 prot_Q9ULC5 [extracellular] + pmet_HMR_2998 [endoplasmic reticulum] => adrenic acid [endoplasmic reticulum] + ATP [endoplasmic reticulum] + CoA [endoplasmic reticulum]
   Genes: ACSL5

597. (arm)
   (9Z,12Z,15Z,18Z)-TTA + ATP + CoA => pmet_HMR_2999  (endoplasmic reticulum)
   Genes: ACSL4 or ACSL3 or SLC27A2 or ACSL1 or ACSL5

598. (No1)
   0.0095785 prot_O60488 [extracellular] + pmet_HMR_2999 [endoplasmic reticulum] => (9Z,12Z,15Z,18Z)-tetracosatetraenoyl-CoA [endoplasmic reticulum] + AMP [endoplasmic reticulum] + PPi [endoplasmic reticulum]
   Genes: ACSL4

599. (reversible) (arm)
   (9Z,12Z,15Z,18Z)-tetracosatetraenoyl-CoA + AMP + PPi => pmet_HMR_2999_REV  (endoplasmic reticulum)
   Genes: ACSL4 or ACSL3 or SLC27A2 or ACSL1 or ACSL5

600. (reversible) (No1)
   0.00023148 prot_O60488 [extracellular] + pmet_HMR_2999_REV [endoplasmic reticulum] => (9Z,12Z,15Z,18Z)-TTA [endoplasmic reticulum] + ATP [endoplasmic reticulum] + CoA [endoplasmic reticulum]
   Genes: ACSL4

601. (reversible) (No2)
   0.00023148 prot_O95573 [extracellular] + pmet_HMR_2999_REV [endoplasmic reticulum] => (9Z,12Z,15Z,18Z)-TTA [endoplasmic reticulum] + ATP [endoplasmic reticulum] + CoA [endoplasmic reticulum]
   Genes: ACSL3

602. (reversible) (No3)
   0.00023148 prot_O14975 [extracellular] + pmet_HMR_2999_REV [endoplasmic reticulum] => (9Z,12Z,15Z,18Z)-TTA [endoplasmic reticulum] + ATP [endoplasmic reticulum] + CoA [endoplasmic reticulum]
   Genes: SLC27A2

603. (reversible) (No4)
   0.00023148 prot_P33121 [extracellular] + pmet_HMR_2999_REV [endoplasmic reticulum] => (9Z,12Z,15Z,18Z)-TTA [endoplasmic reticulum] + ATP [endoplasmic reticulum] + CoA [endoplasmic reticulum]
   Genes: ACSL1

604. (reversible) (No5)
   0.00023148 prot_Q9ULC5 [extracellular] + pmet_HMR_2999_REV [endoplasmic reticulum] => (9Z,12Z,15Z,18Z)-TTA [endoplasmic reticulum] + ATP [endoplasmic reticulum] + CoA [endoplasmic reticulum]
   Genes: ACSL5

605. (No2)
   0.0095785 prot_O95573 [extracellular] + pmet_HMR_2999 [endoplasmic reticulum] => (9Z,12Z,15Z,18Z)-tetracosatetraenoyl-CoA [endoplasmic reticulum] + AMP [endoplasmic reticulum] + PPi [endoplasmic reticulum]
   Genes: ACSL3

606. (No3)
   0.0095785 prot_O14975 [extracellular] + pmet_HMR_2999 [endoplasmic reticulum] => (9Z,12Z,15Z,18Z)-tetracosatetraenoyl-CoA [endoplasmic reticulum] + AMP [endoplasmic reticulum] + PPi [endoplasmic reticulum]
   Genes: SLC27A2

607. (No4)
   0.0095785 prot_P33121 [extracellular] + pmet_HMR_2999 [endoplasmic reticulum] => (9Z,12Z,15Z,18Z)-tetracosatetraenoyl-CoA [endoplasmic reticulum] + AMP [endoplasmic reticulum] + PPi [endoplasmic reticulum]
   Genes: ACSL1

608. (No5)
   0.0095785 prot_Q9ULC5 [extracellular] + pmet_HMR_2999 [endoplasmic reticulum] => (9Z,12Z,15Z,18Z)-tetracosatetraenoyl-CoA [endoplasmic reticulum] + AMP [endoplasmic reticulum] + PPi [endoplasmic reticulum]
   Genes: ACSL5

609. (arm)
   (6Z,9Z,12Z,15Z,18Z)-TPA + ATP + CoA => pmet_HMR_3000  (endoplasmic reticulum)
   Genes: ACSL4 or ACSL3 or SLC27A2 or ACSL1 or ACSL5

610. (No1)
   0.0095785 prot_O60488 [extracellular] + pmet_HMR_3000 [endoplasmic reticulum] => (6Z,9Z,12Z,15Z,18Z)-tetracosapentaenoyl-CoA [endoplasmic reticulum] + AMP [endoplasmic reticulum] + PPi [endoplasmic reticulum]
   Genes: ACSL4

611. (reversible) (arm)
   (6Z,9Z,12Z,15Z,18Z)-tetracosapentaenoyl-CoA + AMP + PPi => pmet_HMR_3000_REV  (endoplasmic reticulum)
   Genes: ACSL4 or ACSL3 or SLC27A2 or ACSL1 or ACSL5

612. (reversible) (No1)
   0.00023148 prot_O60488 [extracellular] + pmet_HMR_3000_REV [endoplasmic reticulum] => (6Z,9Z,12Z,15Z,18Z)-TPA [endoplasmic reticulum] + ATP [endoplasmic reticulum] + CoA [endoplasmic reticulum]
   Genes: ACSL4

613. (reversible) (No2)
   0.00023148 prot_O95573 [extracellular] + pmet_HMR_3000_REV [endoplasmic reticulum] => (6Z,9Z,12Z,15Z,18Z)-TPA [endoplasmic reticulum] + ATP [endoplasmic reticulum] + CoA [endoplasmic reticulum]
   Genes: ACSL3

614. (reversible) (No3)
   0.00023148 prot_O14975 [extracellular] + pmet_HMR_3000_REV [endoplasmic reticulum] => (6Z,9Z,12Z,15Z,18Z)-TPA [endoplasmic reticulum] + ATP [endoplasmic reticulum] + CoA [endoplasmic reticulum]
   Genes: SLC27A2

615. (reversible) (No4)
   0.00023148 prot_P33121 [extracellular] + pmet_HMR_3000_REV [endoplasmic reticulum] => (6Z,9Z,12Z,15Z,18Z)-TPA [endoplasmic reticulum] + ATP [endoplasmic reticulum] + CoA [endoplasmic reticulum]
   Genes: ACSL1

616. (reversible) (No5)
   0.00023148 prot_Q9ULC5 [extracellular] + pmet_HMR_3000_REV [endoplasmic reticulum] => (6Z,9Z,12Z,15Z,18Z)-TPA [endoplasmic reticulum] + ATP [endoplasmic reticulum] + CoA [endoplasmic reticulum]
   Genes: ACSL5

617. (No2)
   0.0095785 prot_O95573 [extracellular] + pmet_HMR_3000 [endoplasmic reticulum] => (6Z,9Z,12Z,15Z,18Z)-tetracosapentaenoyl-CoA [endoplasmic reticulum] + AMP [endoplasmic reticulum] + PPi [endoplasmic reticulum]
   Genes: ACSL3

618. (No3)
   0.0095785 prot_O14975 [extracellular] + pmet_HMR_3000 [endoplasmic reticulum] => (6Z,9Z,12Z,15Z,18Z)-tetracosapentaenoyl-CoA [endoplasmic reticulum] + AMP [endoplasmic reticulum] + PPi [endoplasmic reticulum]
   Genes: SLC27A2

619. (No4)
   0.0095785 prot_P33121 [extracellular] + pmet_HMR_3000 [endoplasmic reticulum] => (6Z,9Z,12Z,15Z,18Z)-tetracosapentaenoyl-CoA [endoplasmic reticulum] + AMP [endoplasmic reticulum] + PPi [endoplasmic reticulum]
   Genes: ACSL1

620. (No5)
   0.0095785 prot_Q9ULC5 [extracellular] + pmet_HMR_3000 [endoplasmic reticulum] => (6Z,9Z,12Z,15Z,18Z)-tetracosapentaenoyl-CoA [endoplasmic reticulum] + AMP [endoplasmic reticulum] + PPi [endoplasmic reticulum]
   Genes: ACSL5

621. (arm)
   (4Z,7Z,10Z,13Z,16Z)-DPA + ATP + CoA => pmet_HMR_3001  (endoplasmic reticulum)
   Genes: ACSL4 or ACSL3 or SLC27A2 or ACSL1 or ACSL5

622. (No1)
   0.0095785 prot_O60488 [extracellular] + pmet_HMR_3001 [endoplasmic reticulum] => (4Z,7Z,10Z,13Z,16Z)-docosapentaenoyl-CoA [endoplasmic reticulum] + AMP [endoplasmic reticulum] + PPi [endoplasmic reticulum]
   Genes: ACSL4

623. (reversible) (arm)
   (4Z,7Z,10Z,13Z,16Z)-docosapentaenoyl-CoA + AMP + PPi => pmet_HMR_3001_REV  (endoplasmic reticulum)
   Genes: ACSL4 or ACSL3 or SLC27A2 or ACSL1 or ACSL5

624. (reversible) (No1)
   0.00023148 prot_O60488 [extracellular] + pmet_HMR_3001_REV [endoplasmic reticulum] => (4Z,7Z,10Z,13Z,16Z)-DPA [endoplasmic reticulum] + ATP [endoplasmic reticulum] + CoA [endoplasmic reticulum]
   Genes: ACSL4

625. (reversible) (No2)
   0.00023148 prot_O95573 [extracellular] + pmet_HMR_3001_REV [endoplasmic reticulum] => (4Z,7Z,10Z,13Z,16Z)-DPA [endoplasmic reticulum] + ATP [endoplasmic reticulum] + CoA [endoplasmic reticulum]
   Genes: ACSL3

626. (reversible) (No3)
   0.00023148 prot_O14975 [extracellular] + pmet_HMR_3001_REV [endoplasmic reticulum] => (4Z,7Z,10Z,13Z,16Z)-DPA [endoplasmic reticulum] + ATP [endoplasmic reticulum] + CoA [endoplasmic reticulum]
   Genes: SLC27A2

627. (reversible) (No4)
   0.00023148 prot_P33121 [extracellular] + pmet_HMR_3001_REV [endoplasmic reticulum] => (4Z,7Z,10Z,13Z,16Z)-DPA [endoplasmic reticulum] + ATP [endoplasmic reticulum] + CoA [endoplasmic reticulum]
   Genes: ACSL1

628. (reversible) (No5)
   0.00023148 prot_Q9ULC5 [extracellular] + pmet_HMR_3001_REV [endoplasmic reticulum] => (4Z,7Z,10Z,13Z,16Z)-DPA [endoplasmic reticulum] + ATP [endoplasmic reticulum] + CoA [endoplasmic reticulum]
   Genes: ACSL5

629. (No2)
   0.0095785 prot_O95573 [extracellular] + pmet_HMR_3001 [endoplasmic reticulum] => (4Z,7Z,10Z,13Z,16Z)-docosapentaenoyl-CoA [endoplasmic reticulum] + AMP [endoplasmic reticulum] + PPi [endoplasmic reticulum]
   Genes: ACSL3

630. (No3)
   0.0095785 prot_O14975 [extracellular] + pmet_HMR_3001 [endoplasmic reticulum] => (4Z,7Z,10Z,13Z,16Z)-docosapentaenoyl-CoA [endoplasmic reticulum] + AMP [endoplasmic reticulum] + PPi [endoplasmic reticulum]
   Genes: SLC27A2

631. (No4)
   0.0095785 prot_P33121 [extracellular] + pmet_HMR_3001 [endoplasmic reticulum] => (4Z,7Z,10Z,13Z,16Z)-docosapentaenoyl-CoA [endoplasmic reticulum] + AMP [endoplasmic reticulum] + PPi [endoplasmic reticulum]
   Genes: ACSL1

632. (No5)
   0.0095785 prot_Q9ULC5 [extracellular] + pmet_HMR_3001 [endoplasmic reticulum] => (4Z,7Z,10Z,13Z,16Z)-docosapentaenoyl-CoA [endoplasmic reticulum] + AMP [endoplasmic reticulum] + PPi [endoplasmic reticulum]
   Genes: ACSL5

633. (arm)
   (11Z,14Z)-eicosadienoic acid + ATP + CoA => pmet_HMR_3002  (endoplasmic reticulum)
   Genes: ACSL4 or ACSL3 or SLC27A2 or ACSL1 or ACSL5

634. (No1)
   0.0095785 prot_O60488 [extracellular] + pmet_HMR_3002 [endoplasmic reticulum] => (11Z,14Z)-eicosadienoyl-CoA [endoplasmic reticulum] + AMP [endoplasmic reticulum] + PPi [endoplasmic reticulum]
   Genes: ACSL4

635. (reversible) (arm)
   (11Z,14Z)-eicosadienoyl-CoA + AMP + PPi => pmet_HMR_3002_REV  (endoplasmic reticulum)
   Genes: ACSL4 or ACSL3 or SLC27A2 or ACSL1 or ACSL5

636. (reversible) (No1)
   0.00023148 prot_O60488 [extracellular] + pmet_HMR_3002_REV [endoplasmic reticulum] => (11Z,14Z)-eicosadienoic acid [endoplasmic reticulum] + ATP [endoplasmic reticulum] + CoA [endoplasmic reticulum]
   Genes: ACSL4

637. (reversible) (No2)
   0.00023148 prot_O95573 [extracellular] + pmet_HMR_3002_REV [endoplasmic reticulum] => (11Z,14Z)-eicosadienoic acid [endoplasmic reticulum] + ATP [endoplasmic reticulum] + CoA [endoplasmic reticulum]
   Genes: ACSL3

638. (reversible) (No3)
   0.00023148 prot_O14975 [extracellular] + pmet_HMR_3002_REV [endoplasmic reticulum] => (11Z,14Z)-eicosadienoic acid [endoplasmic reticulum] + ATP [endoplasmic reticulum] + CoA [endoplasmic reticulum]
   Genes: SLC27A2

639. (reversible) (No4)
   0.00023148 prot_P33121 [extracellular] + pmet_HMR_3002_REV [endoplasmic reticulum] => (11Z,14Z)-eicosadienoic acid [endoplasmic reticulum] + ATP [endoplasmic reticulum] + CoA [endoplasmic reticulum]
   Genes: ACSL1

640. (reversible) (No5)
   0.00023148 prot_Q9ULC5 [extracellular] + pmet_HMR_3002_REV [endoplasmic reticulum] => (11Z,14Z)-eicosadienoic acid [endoplasmic reticulum] + ATP [endoplasmic reticulum] + CoA [endoplasmic reticulum]
   Genes: ACSL5

641. (No2)
   0.0095785 prot_O95573 [extracellular] + pmet_HMR_3002 [endoplasmic reticulum] => (11Z,14Z)-eicosadienoyl-CoA [endoplasmic reticulum] + AMP [endoplasmic reticulum] + PPi [endoplasmic reticulum]
   Genes: ACSL3

642. (No3)
   0.0095785 prot_O14975 [extracellular] + pmet_HMR_3002 [endoplasmic reticulum] => (11Z,14Z)-eicosadienoyl-CoA [endoplasmic reticulum] + AMP [endoplasmic reticulum] + PPi [endoplasmic reticulum]
   Genes: SLC27A2

643. (No4)
   0.0095785 prot_P33121 [extracellular] + pmet_HMR_3002 [endoplasmic reticulum] => (11Z,14Z)-eicosadienoyl-CoA [endoplasmic reticulum] + AMP [endoplasmic reticulum] + PPi [endoplasmic reticulum]
   Genes: ACSL1

644. (No5)
   0.0095785 prot_Q9ULC5 [extracellular] + pmet_HMR_3002 [endoplasmic reticulum] => (11Z,14Z)-eicosadienoyl-CoA [endoplasmic reticulum] + AMP [endoplasmic reticulum] + PPi [endoplasmic reticulum]
   Genes: ACSL5

645. (arm)
   (13Z,16Z)-docosadienoic acid + ATP + CoA => pmet_HMR_3003  (endoplasmic reticulum)
   Genes: ACSL4 or ACSL3 or SLC27A2 or ACSL1 or ACSL5

646. (No1)
   0.0095785 prot_O60488 [extracellular] + pmet_HMR_3003 [endoplasmic reticulum] => (13Z,16Z)-docosadienoyl-CoA [endoplasmic reticulum] + AMP [endoplasmic reticulum] + PPi [endoplasmic reticulum]
   Genes: ACSL4

647. (reversible) (arm)
   (13Z,16Z)-docosadienoyl-CoA + AMP + PPi => pmet_HMR_3003_REV  (endoplasmic reticulum)
   Genes: ACSL4 or ACSL3 or SLC27A2 or ACSL1 or ACSL5

648. (reversible) (No1)
   0.00023148 prot_O60488 [extracellular] + pmet_HMR_3003_REV [endoplasmic reticulum] => (13Z,16Z)-docosadienoic acid [endoplasmic reticulum] + ATP [endoplasmic reticulum] + CoA [endoplasmic reticulum]
   Genes: ACSL4

649. (reversible) (No2)
   0.00023148 prot_O95573 [extracellular] + pmet_HMR_3003_REV [endoplasmic reticulum] => (13Z,16Z)-docosadienoic acid [endoplasmic reticulum] + ATP [endoplasmic reticulum] + CoA [endoplasmic reticulum]
   Genes: ACSL3

650. (reversible) (No3)
   0.00023148 prot_O14975 [extracellular] + pmet_HMR_3003_REV [endoplasmic reticulum] => (13Z,16Z)-docosadienoic acid [endoplasmic reticulum] + ATP [endoplasmic reticulum] + CoA [endoplasmic reticulum]
   Genes: SLC27A2

651. (reversible) (No4)
   0.00023148 prot_P33121 [extracellular] + pmet_HMR_3003_REV [endoplasmic reticulum] => (13Z,16Z)-docosadienoic acid [endoplasmic reticulum] + ATP [endoplasmic reticulum] + CoA [endoplasmic reticulum]
   Genes: ACSL1

652. (reversible) (No5)
   0.00023148 prot_Q9ULC5 [extracellular] + pmet_HMR_3003_REV [endoplasmic reticulum] => (13Z,16Z)-docosadienoic acid [endoplasmic reticulum] + ATP [endoplasmic reticulum] + CoA [endoplasmic reticulum]
   Genes: ACSL5

653. (No2)
   0.0095785 prot_O95573 [extracellular] + pmet_HMR_3003 [endoplasmic reticulum] => (13Z,16Z)-docosadienoyl-CoA [endoplasmic reticulum] + AMP [endoplasmic reticulum] + PPi [endoplasmic reticulum]
   Genes: ACSL3

654. (No3)
   0.0095785 prot_O14975 [extracellular] + pmet_HMR_3003 [endoplasmic reticulum] => (13Z,16Z)-docosadienoyl-CoA [endoplasmic reticulum] + AMP [endoplasmic reticulum] + PPi [endoplasmic reticulum]
   Genes: SLC27A2

655. (No4)
   0.0095785 prot_P33121 [extracellular] + pmet_HMR_3003 [endoplasmic reticulum] => (13Z,16Z)-docosadienoyl-CoA [endoplasmic reticulum] + AMP [endoplasmic reticulum] + PPi [endoplasmic reticulum]
   Genes: ACSL1

656. (No5)
   0.0095785 prot_Q9ULC5 [extracellular] + pmet_HMR_3003 [endoplasmic reticulum] => (13Z,16Z)-docosadienoyl-CoA [endoplasmic reticulum] + AMP [endoplasmic reticulum] + PPi [endoplasmic reticulum]
   Genes: ACSL5

Subsystem: Fatty acid activation (endoplasmic reticular)